Generated from BioCyc Pathway/Genome Database (SystemsBioinformatics/pub-data): PWY-5188, PWY-5918
Organism: Pseudomonas putida KT2440
5 reactions and 6 genes.

1. GLUTRNAREDUCT-RXN, EC 1.2.1.70
   an L-glutamyl-[tRNAGlu] + NADPH + H+ -> (S)-4-amino-5-oxopentanoate + a tRNAglu + NADP+  (CCO-CYTOSOL)
   Genes: PP_0732
   Note: BIOCYC: GLUTRNAREDUCT-RXN

2. (S)-4-Amino-5-oxopentanoate 4,5-aminomutase (GSAAMINOTRANS-RXN), EC 5.4.3.8
   (S)-4-amino-5-oxopentanoate -> 5-aminolevulinate  (CCO-CYTOSOL)
   Genes: PP_4784
   Note: BIOCYC: GSAAMINOTRANS-RXN

3. 5-Aminolevulinate hydro-lyase(adding 5-aminolevulinate and (PORPHOBILSYNTH-RXN), EC 4.2.1.24
   2 5-aminolevulinate -> porphobilinogen + 2 H2O + H+  (CCO-CYTOSOL)
   Genes: (PP_2913) or (PP_3322)
   Note: BIOCYC: PORPHOBILSYNTH-RXN

4. Porphobilinogen ammonia-lyase (polymerizing) (OHMETHYLBILANESYN-RXN), EC 2.5.1.61
   4 porphobilinogen + H2O -> preuroporphyrinogen + 4 ammonium  (CCO-CYTOSOL)
   Genes: PP_0186
   Note: BIOCYC: OHMETHYLBILANESYN-RXN

5. Hydroxymethylbilane hydro-lyase(cyclizing) (UROGENIIISYN-RXN), EC 4.2.1.75
   preuroporphyrinogen -> uroporphyrinogen-III + H2O  (CCO-CYTOSOL)
   Genes: PP_0187
   Note: BIOCYC: UROGENIIISYN-RXN